One subsystem of The Consensus Genome-Scale Metabolic Model of Yeast (rpazuki/Organisms-Of-Interest), a genome-scale metabolic model of an organism or community that the file does not name: 532 reactions and 34 genes (part 4 of 5).

294. CL synthase (1-18:1, 2-16:1, 3-16:1, 4-16:1), mitochondrial membrane, EC 2.7.8.41
   CDP-diacylglycerol (1-18:1, 2-16:1) + phosphatidylglycerol (1-16:1, 2-16:1) → H+ + CMP + cardiolipin (1-18:1, 2-16:1, 3-16:1, 4-16:1)  (mitochondrial membrane)
   Genes: YDL142C
   Evidence: PMID 22345606

295. CL synthase (1-16:0, 2-18:1, 3-16:1, 4-16:1), mitochondrial membrane, EC 2.7.8.41
   CDP-diacylglycerol (1-16:0, 2-18:1) + phosphatidylglycerol (1-16:1, 2-16:1) → H+ + CMP + cardiolipin (1-16:0, 2-18:1, 3-16:1, 4-16:1)  (mitochondrial membrane)
   Genes: YDL142C
   Evidence: PMID 22345606

296. CL synthase (1-16:1, 2-18:1, 3-16:1, 4-16:1), mitochondrial membrane, EC 2.7.8.41
   CDP-diacylglycerol (1-16:1, 2-18:1) + phosphatidylglycerol (1-16:1, 2-16:1) → H+ + CMP + cardiolipin (1-16:1, 2-18:1, 3-16:1, 4-16:1)  (mitochondrial membrane)
   Genes: YDL142C
   Evidence: PMID 22345606

297. PG phospholipase C (1-16:1, 2-16:1), mitochondrial membrane, EC 3.1.4.-
   H2O + phosphatidylglycerol (1-16:1, 2-16:1) → H+ + glycerol 3-phosphate + diglyceride (1-16:1, 2-16:1)  (mitochondrial membrane)
   Genes: YPL206C
   Evidence: PMID 22345606

298. phosphatidylglycerolphosphate synthase (1-18:0, 2-16:1), mitochondrial membrane, EC 2.7.8.5
   CDP-diacylglycerol (1-18:0, 2-16:1) + glycerol 3-phosphate → H+ + CMP + 3-(3-sn-phosphatidyl)-sn-glycerol 1-phosphate (1-18:0, 2-16:1)  (mitochondrial membrane)
   Genes: YCL004W
   Evidence: PMID 22345606

299. PGP phosphatase (1-18:0, 2-16:1), mitochondrial membrane, EC 3.1.3.27
   3-(3-sn-phosphatidyl)-sn-glycerol 1-phosphate (1-18:0, 2-16:1) + H2O → phosphate + phosphatidylglycerol (1-18:0, 2-16:1)  (mitochondrial membrane)
   Genes: YHR100C
   Evidence: PMID 22345606

300. CL synthase (1-16:0, 2-16:1, 3-18:0, 4-16:1), mitochondrial membrane, EC 2.7.8.41
   CDP-diacylglycerol (1-16:0, 2-16:1) + phosphatidylglycerol (1-18:0, 2-16:1) → H+ + CMP + cardiolipin (1-16:0, 2-16:1, 3-18:0, 4-16:1)  (mitochondrial membrane)
   Genes: YDL142C
   Evidence: PMID 22345606

301. CL synthase (1-16:1, 2-16:1, 3-18:0, 4-16:1), mitochondrial membrane, EC 2.7.8.41
   CDP-diacylglycerol (1-16:1, 2-16:1) + phosphatidylglycerol (1-18:0, 2-16:1) → H+ + CMP + cardiolipin (1-16:1, 2-16:1, 3-18:0, 4-16:1)  (mitochondrial membrane)
   Genes: YDL142C
   Evidence: PMID 22345606

302. CL synthase (1-18:0, 2-16:1, 3-18:0, 4-16:1), mitochondrial membrane, EC 2.7.8.41
   CDP-diacylglycerol (1-18:0, 2-16:1) + phosphatidylglycerol (1-18:0, 2-16:1) → H+ + CMP + cardiolipin (1-18:0, 2-16:1, 3-18:0, 4-16:1)  (mitochondrial membrane)
   Genes: YDL142C
   Evidence: PMID 22345606

303. CL synthase (1-18:1, 2-16:1, 3-18:0, 4-16:1), mitochondrial membrane, EC 2.7.8.41
   CDP-diacylglycerol (1-18:1, 2-16:1) + phosphatidylglycerol (1-18:0, 2-16:1) → H+ + CMP + cardiolipin (1-18:1, 2-16:1, 3-18:0, 4-16:1)  (mitochondrial membrane)
   Genes: YDL142C
   Evidence: PMID 22345606

304. CL synthase (1-16:0, 2-18:1, 3-18:0, 4-16:1), mitochondrial membrane, EC 2.7.8.41
   CDP-diacylglycerol (1-16:0, 2-18:1) + phosphatidylglycerol (1-18:0, 2-16:1) → H+ + CMP + cardiolipin (1-16:0, 2-18:1, 3-18:0, 4-16:1)  (mitochondrial membrane)
   Genes: YDL142C
   Evidence: PMID 22345606

305. CL synthase (1-16:1, 2-18:1, 3-18:0, 4-16:1), mitochondrial membrane, EC 2.7.8.41
   CDP-diacylglycerol (1-16:1, 2-18:1) + phosphatidylglycerol (1-18:0, 2-16:1) → H+ + CMP + cardiolipin (1-16:1, 2-18:1, 3-18:0, 4-16:1)  (mitochondrial membrane)
   Genes: YDL142C
   Evidence: PMID 22345606

306. PG phospholipase C (1-18:0, 2-16:1), mitochondrial membrane, EC 3.1.4.-
   H2O + phosphatidylglycerol (1-18:0, 2-16:1) → H+ + glycerol 3-phosphate + diglyceride (1-18:0, 2-16:1)  (mitochondrial membrane)
   Genes: YPL206C
   Evidence: PMID 22345606

307. phosphatidylglycerolphosphate synthase (1-18:1, 2-16:1), mitochondrial membrane, EC 2.7.8.5
   CDP-diacylglycerol (1-18:1, 2-16:1) + glycerol 3-phosphate → H+ + CMP + 3-(3-sn-phosphatidyl)-sn-glycerol 1-phosphate (1-18:1, 2-16:1)  (mitochondrial membrane)
   Genes: YCL004W
   Evidence: PMID 22345606

308. PGP phosphatase (1-18:1, 2-16:1), mitochondrial membrane, EC 3.1.3.27
   3-(3-sn-phosphatidyl)-sn-glycerol 1-phosphate (1-18:1, 2-16:1) + H2O → phosphate + phosphatidylglycerol (1-18:1, 2-16:1)  (mitochondrial membrane)
   Genes: YHR100C
   Evidence: PMID 22345606

309. CL synthase (1-16:0, 2-16:1, 3-18:1, 4-16:1), mitochondrial membrane, EC 2.7.8.41
   CDP-diacylglycerol (1-16:0, 2-16:1) + phosphatidylglycerol (1-18:1, 2-16:1) → H+ + CMP + cardiolipin (1-16:0, 2-16:1, 3-18:1, 4-16:1)  (mitochondrial membrane)
   Genes: YDL142C
   Evidence: PMID 22345606

310. CL synthase (1-16:1, 2-16:1, 3-18:1, 4-16:1), mitochondrial membrane, EC 2.7.8.41
   CDP-diacylglycerol (1-16:1, 2-16:1) + phosphatidylglycerol (1-18:1, 2-16:1) → H+ + CMP + cardiolipin (1-16:1, 2-16:1, 3-18:1, 4-16:1)  (mitochondrial membrane)
   Genes: YDL142C
   Evidence: PMID 22345606

311. CL synthase (1-18:0, 2-16:1, 3-18:1, 4-16:1), mitochondrial membrane, EC 2.7.8.41
   CDP-diacylglycerol (1-18:0, 2-16:1) + phosphatidylglycerol (1-18:1, 2-16:1) → H+ + CMP + cardiolipin (1-18:0, 2-16:1, 3-18:1, 4-16:1)  (mitochondrial membrane)
   Genes: YDL142C
   Evidence: PMID 22345606

312. CL synthase (1-18:1, 2-16:1, 3-18:1, 4-16:1), mitochondrial membrane, EC 2.7.8.41
   CDP-diacylglycerol (1-18:1, 2-16:1) + phosphatidylglycerol (1-18:1, 2-16:1) → H+ + CMP + cardiolipin (1-18:1, 2-16:1, 3-18:1, 4-16:1)  (mitochondrial membrane)
   Genes: YDL142C
   Evidence: PMID 22345606

313. CL synthase (1-16:0, 2-18:1, 3-18:1, 4-16:1), mitochondrial membrane, EC 2.7.8.41
   CDP-diacylglycerol (1-16:0, 2-18:1) + phosphatidylglycerol (1-18:1, 2-16:1) → H+ + CMP + cardiolipin (1-16:0, 2-18:1, 3-18:1, 4-16:1)  (mitochondrial membrane)
   Genes: YDL142C
   Evidence: PMID 22345606

314. CL synthase (1-16:1, 2-18:1, 3-18:1, 4-16:1), mitochondrial membrane, EC 2.7.8.41
   CDP-diacylglycerol (1-16:1, 2-18:1) + phosphatidylglycerol (1-18:1, 2-16:1) → H+ + CMP + cardiolipin (1-16:1, 2-18:1, 3-18:1, 4-16:1)  (mitochondrial membrane)
   Genes: YDL142C
   Evidence: PMID 22345606

315. PG phospholipase C (1-18:1, 2-16:1), mitochondrial membrane, EC 3.1.4.-
   H2O + phosphatidylglycerol (1-18:1, 2-16:1) → H+ + glycerol 3-phosphate + diglyceride (1-18:1, 2-16:1)  (mitochondrial membrane)
   Genes: YPL206C
   Evidence: PMID 22345606

316. phosphatidylglycerolphosphate synthase (1-16:0, 2-18:1), mitochondrial membrane, EC 2.7.8.5
   CDP-diacylglycerol (1-16:0, 2-18:1) + glycerol 3-phosphate → H+ + CMP + 3-(3-sn-phosphatidyl)-sn-glycerol 1-phosphate (1-16:0, 2-18:1)  (mitochondrial membrane)
   Genes: YCL004W
   Evidence: PMID 22345606

317. PGP phosphatase (1-16:0, 2-18:1), mitochondrial membrane, EC 3.1.3.27
   3-(3-sn-phosphatidyl)-sn-glycerol 1-phosphate (1-16:0, 2-18:1) + H2O → phosphate + phosphatidylglycerol (1-16:0, 2-18:1)  (mitochondrial membrane)
   Genes: YHR100C
   Evidence: PMID 22345606

318. CL synthase (1-16:0, 2-16:1, 3-16:0, 4-18:1), mitochondrial membrane, EC 2.7.8.41
   CDP-diacylglycerol (1-16:0, 2-16:1) + phosphatidylglycerol (1-16:0, 2-18:1) → H+ + CMP + cardiolipin (1-16:0, 2-16:1, 3-16:0, 4-18:1)  (mitochondrial membrane)
   Genes: YDL142C
   Evidence: PMID 22345606

319. CL synthase (1-16:1, 2-16:1, 3-16:0, 4-18:1), mitochondrial membrane, EC 2.7.8.41
   CDP-diacylglycerol (1-16:1, 2-16:1) + phosphatidylglycerol (1-16:0, 2-18:1) → H+ + CMP + cardiolipin (1-16:1, 2-16:1, 3-16:0, 4-18:1)  (mitochondrial membrane)
   Genes: YDL142C
   Evidence: PMID 22345606

320. CL synthase (1-18:0, 2-16:1, 3-16:0, 4-18:1), mitochondrial membrane, EC 2.7.8.41
   CDP-diacylglycerol (1-18:0, 2-16:1) + phosphatidylglycerol (1-16:0, 2-18:1) → H+ + CMP + cardiolipin (1-18:0, 2-16:1, 3-16:0, 4-18:1)  (mitochondrial membrane)
   Genes: YDL142C
   Evidence: PMID 22345606

321. CL synthase (1-18:1, 2-16:1, 3-16:0, 4-18:1), mitochondrial membrane, EC 2.7.8.41
   CDP-diacylglycerol (1-18:1, 2-16:1) + phosphatidylglycerol (1-16:0, 2-18:1) → H+ + CMP + cardiolipin (1-18:1, 2-16:1, 3-16:0, 4-18:1)  (mitochondrial membrane)
   Genes: YDL142C
   Evidence: PMID 22345606

322. CL synthase (1-16:0, 2-18:1, 3-16:0, 4-18:1), mitochondrial membrane, EC 2.7.8.41
   CDP-diacylglycerol (1-16:0, 2-18:1) + phosphatidylglycerol (1-16:0, 2-18:1) → H+ + CMP + cardiolipin (1-16:0, 2-18:1, 3-16:0, 4-18:1)  (mitochondrial membrane)
   Genes: YDL142C
   Evidence: PMID 22345606

323. CL synthase (1-16:1, 2-18:1, 3-16:0, 4-18:1), mitochondrial membrane, EC 2.7.8.41
   CDP-diacylglycerol (1-16:1, 2-18:1) + phosphatidylglycerol (1-16:0, 2-18:1) → H+ + CMP + cardiolipin (1-16:1, 2-18:1, 3-16:0, 4-18:1)  (mitochondrial membrane)
   Genes: YDL142C
   Evidence: PMID 22345606

324. PG phospholipase C (1-16:0, 2-18:1), mitochondrial membrane, EC 3.1.4.-
   H2O + phosphatidylglycerol (1-16:0, 2-18:1) → H+ + glycerol 3-phosphate + diglyceride (1-16:0, 2-18:1)  (mitochondrial membrane)
   Genes: YPL206C
   Evidence: PMID 22345606

325. phosphatidylglycerolphosphate synthase (1-16:1, 2-18:1), mitochondrial membrane, EC 2.7.8.5
   CDP-diacylglycerol (1-16:1, 2-18:1) + glycerol 3-phosphate → H+ + CMP + 3-(3-sn-phosphatidyl)-sn-glycerol 1-phosphate (1-16:1, 2-18:1)  (mitochondrial membrane)
   Genes: YCL004W
   Evidence: PMID 22345606

326. PGP phosphatase (1-16:1, 2-18:1), mitochondrial membrane, EC 3.1.3.27
   3-(3-sn-phosphatidyl)-sn-glycerol 1-phosphate (1-16:1, 2-18:1) + H2O → phosphate + phosphatidylglycerol (1-16:1, 2-18:1)  (mitochondrial membrane)
   Genes: YHR100C
   Evidence: PMID 22345606

327. CL synthase (1-16:0, 2-16:1, 3-16:1, 4-18:1), mitochondrial membrane, EC 2.7.8.41
   CDP-diacylglycerol (1-16:0, 2-16:1) + phosphatidylglycerol (1-16:1, 2-18:1) → H+ + CMP + cardiolipin (1-16:0, 2-16:1, 3-16:1, 4-18:1)  (mitochondrial membrane)
   Genes: YDL142C
   Evidence: PMID 22345606

328. CL synthase (1-16:1, 2-16:1, 3-16:1, 4-18:1), mitochondrial membrane, EC 2.7.8.41
   CDP-diacylglycerol (1-16:1, 2-16:1) + phosphatidylglycerol (1-16:1, 2-18:1) → H+ + CMP + cardiolipin (1-16:1, 2-16:1, 3-16:1, 4-18:1)  (mitochondrial membrane)
   Genes: YDL142C
   Evidence: PMID 22345606

329. CL synthase (1-18:0, 2-16:1, 3-16:1, 4-18:1), mitochondrial membrane, EC 2.7.8.41
   CDP-diacylglycerol (1-18:0, 2-16:1) + phosphatidylglycerol (1-16:1, 2-18:1) → H+ + CMP + cardiolipin (1-18:0, 2-16:1, 3-16:1, 4-18:1)  (mitochondrial membrane)
   Genes: YDL142C
   Evidence: PMID 22345606

330. CL synthase (1-18:1, 2-16:1, 3-16:1, 4-18:1), mitochondrial membrane, EC 2.7.8.41
   CDP-diacylglycerol (1-18:1, 2-16:1) + phosphatidylglycerol (1-16:1, 2-18:1) → H+ + CMP + cardiolipin (1-18:1, 2-16:1, 3-16:1, 4-18:1)  (mitochondrial membrane)
   Genes: YDL142C
   Evidence: PMID 22345606

331. CL synthase (1-16:0, 2-18:1, 3-16:1, 4-18:1), mitochondrial membrane, EC 2.7.8.41
   CDP-diacylglycerol (1-16:0, 2-18:1) + phosphatidylglycerol (1-16:1, 2-18:1) → H+ + CMP + cardiolipin (1-16:0, 2-18:1, 3-16:1, 4-18:1)  (mitochondrial membrane)
   Genes: YDL142C
   Evidence: PMID 22345606

332. CL synthase (1-16:1, 2-18:1, 3-16:1, 4-18:1), mitochondrial membrane, EC 2.7.8.41
   CDP-diacylglycerol (1-16:1, 2-18:1) + phosphatidylglycerol (1-16:1, 2-18:1) → H+ + CMP + cardiolipin (1-16:1, 2-18:1, 3-16:1, 4-18:1)  (mitochondrial membrane)
   Genes: YDL142C
   Evidence: PMID 22345606

333. PG phospholipase C (1-16:1, 2-18:1), mitochondrial membrane, EC 3.1.4.-
   H2O + phosphatidylglycerol (1-16:1, 2-18:1) → H+ + glycerol 3-phosphate + diglyceride (1-16:1, 2-18:1)  (mitochondrial membrane)
   Genes: YPL206C
   Evidence: PMID 22345606

334. CDP-diacylglycerol synthase (1-16:1, 2-16:1), mitochondrial membrane, EC 2.7.7.41
   CTP + H+ + phosphatidate (1-16:1, 2-16:1) ⇌ diphosphate + CDP-diacylglycerol (1-16:1, 2-16:1)  (mitochondrial membrane)
   Genes: YBR029C
   Evidence: PMID 22345606

335. CDP-diacylglycerol synthase (1-18:0, 2-16:1), mitochondrial membrane, EC 2.7.7.41
   CTP + H+ + phosphatidate (1-18:0, 2-16:1) ⇌ diphosphate + CDP-diacylglycerol (1-18:0, 2-16:1)  (mitochondrial membrane)
   Genes: YBR029C
   Evidence: PMID 22345606

336. CDP-diacylglycerol synthase (1-18:1, 2-16:1), mitochondrial membrane, EC 2.7.7.41
   CTP + H+ + phosphatidate (1-18:1, 2-16:1) ⇌ diphosphate + CDP-diacylglycerol (1-18:1, 2-16:1)  (mitochondrial membrane)
   Genes: YBR029C
   Evidence: PMID 22345606

337. CDP-diacylglycerol synthase (1-16:0, 2-18:1), mitochondrial membrane, EC 2.7.7.41
   CTP + H+ + phosphatidate (1-16:0, 2-18:1) ⇌ diphosphate + CDP-diacylglycerol (1-16:0, 2-18:1)  (mitochondrial membrane)
   Genes: YBR029C
   Evidence: PMID 22345606

338. CDP-diacylglycerol synthase (1-16:1, 2-18:1), mitochondrial membrane, EC 2.7.7.41
   CTP + H+ + phosphatidate (1-16:1, 2-18:1) ⇌ diphosphate + CDP-diacylglycerol (1-16:1, 2-18:1)  (mitochondrial membrane)
   Genes: YBR029C
   Evidence: PMID 22345606

339. PS decarboxylase (1-16:0, 2-16:1), mitochondrial membrane, EC 4.1.1.65
   H+ + phosphatidyl-L-serine (1-16:0, 2-16:1) → CO2 + phosphatidylethanolamine (1-16:0, 2-16:1)  (mitochondrial membrane)
   Genes: YNL169C
   Evidence: PMID 22345606

340. PS decarboxylase (1-16:1, 2-16:1), mitochondrial membrane, EC 4.1.1.65
   H+ + phosphatidyl-L-serine (1-16:1, 2-16:1) → CO2 + phosphatidylethanolamine (1-16:1, 2-16:1)  (mitochondrial membrane)
   Genes: YNL169C
   Evidence: PMID 22345606

341. PS decarboxylase (1-18:0, 2-16:1), mitochondrial membrane, EC 4.1.1.65
   H+ + phosphatidyl-L-serine (1-18:0, 2-16:1) → CO2 + phosphatidylethanolamine (1-18:0, 2-16:1)  (mitochondrial membrane)
   Genes: YNL169C
   Evidence: PMID 22345606

342. PS decarboxylase (1-18:1, 2-16:1), mitochondrial membrane, EC 4.1.1.65
   H+ + phosphatidyl-L-serine (1-18:1, 2-16:1) → CO2 + phosphatidylethanolamine (1-18:1, 2-16:1)  (mitochondrial membrane)
   Genes: YNL169C
   Evidence: PMID 22345606

343. PS decarboxylase (1-16:0, 2-18:1), mitochondrial membrane, EC 4.1.1.65
   H+ + phosphatidyl-L-serine (1-16:0, 2-18:1) → CO2 + phosphatidylethanolamine (1-16:0, 2-18:1)  (mitochondrial membrane)
   Genes: YNL169C
   Evidence: PMID 22345606

344. PS decarboxylase (1-16:1, 2-18:1), mitochondrial membrane, EC 4.1.1.65
   H+ + phosphatidyl-L-serine (1-16:1, 2-18:1) → CO2 + phosphatidylethanolamine (1-16:1, 2-18:1)  (mitochondrial membrane)
   Genes: YNL169C
   Evidence: PMID 22345606

345. PS decarboxylase (1-18:0, 2-18:1), mitochondrial membrane, EC 4.1.1.65
   H+ + phosphatidyl-L-serine (1-18:0, 2-18:1) → CO2 + phosphatidylethanolamine (1-18:0, 2-18:1)  (mitochondrial membrane)
   Genes: YNL169C
   Evidence: PMID 22345606

346. PS decarboxylase (1-18:1, 2-18:1), mitochondrial membrane, EC 4.1.1.65
   H+ + phosphatidyl-L-serine (1-18:1, 2-18:1) → CO2 + phosphatidylethanolamine (1-18:1, 2-18:1)  (mitochondrial membrane)
   Genes: YNL169C
   Evidence: PMID 22345606

347. PS decarboxylase (1-16:0, 2-16:1), Golgi membrane, EC 4.1.1.65
   phosphatidyl-L-serine (1-16:0, 2-16:1) + H+ → CO2 + phosphatidylethanolamine (1-16:0, 2-16:1)  (Golgi membrane)
   Genes: YGR170W
   Evidence: PMID 22345606

348. PS decarboxylase (1-16:1, 2-16:1), Golgi membrane, EC 4.1.1.65
   H+ + phosphatidyl-L-serine (1-16:1, 2-16:1) → CO2 + phosphatidylethanolamine (1-16:1, 2-16:1)  (Golgi membrane)
   Genes: YGR170W
   Evidence: PMID 22345606

349. PS decarboxylase (1-18:0, 2-16:1), Golgi membrane, EC 4.1.1.65
   H+ + phosphatidyl-L-serine (1-18:0, 2-16:1) → CO2 + phosphatidylethanolamine (1-18:0, 2-16:1)  (Golgi membrane)
   Genes: YGR170W
   Evidence: PMID 22345606

350. PS decarboxylase (1-18:1, 2-16:1), Golgi membrane, EC 4.1.1.65
   H+ + phosphatidyl-L-serine (1-18:1, 2-16:1) → CO2 + phosphatidylethanolamine (1-18:1, 2-16:1)  (Golgi membrane)
   Genes: YGR170W
   Evidence: PMID 22345606

351. PS decarboxylase (1-16:0, 2-18:1), Golgi membrane, EC 4.1.1.65
   H+ + phosphatidyl-L-serine (1-16:0, 2-18:1) → CO2 + phosphatidylethanolamine (1-16:0, 2-18:1)  (Golgi membrane)
   Genes: YGR170W
   Evidence: PMID 22345606

352. PS decarboxylase (1-16:1, 2-18:1), Golgi membrane, EC 4.1.1.65
   H+ + phosphatidyl-L-serine (1-16:1, 2-18:1) → CO2 + phosphatidylethanolamine (1-16:1, 2-18:1)  (Golgi membrane)
   Genes: YGR170W
   Evidence: PMID 22345606

353. PS decarboxylase (1-18:0, 2-18:1), Golgi membrane, EC 4.1.1.65
   H+ + phosphatidyl-L-serine (1-18:0, 2-18:1) → CO2 + phosphatidylethanolamine (1-18:0, 2-18:1)  (Golgi membrane)
   Genes: YGR170W
   Evidence: PMID 22345606

354. PS decarboxylase (1-18:1, 2-18:1), Golgi membrane, EC 4.1.1.65
   H+ + phosphatidyl-L-serine (1-18:1, 2-18:1) → CO2 + phosphatidylethanolamine (1-18:1, 2-18:1)  (Golgi membrane)
   Genes: YGR170W
   Evidence: PMID 22345606

355. PS decarboxylase (1-16:0, 2-16:1), vacuolar membrane, EC 4.1.1.65
   phosphatidyl-L-serine (1-16:0, 2-16:1) + H+ → CO2 + phosphatidylethanolamine (1-16:0, 2-16:1)  (vacuolar membrane)
   Genes: YGR170W
   Evidence: PMID 22345606

356. PS decarboxylase (1-16:1, 2-16:1), vacuolar membrane, EC 4.1.1.65
   H+ + phosphatidyl-L-serine (1-16:1, 2-16:1) → CO2 + phosphatidylethanolamine (1-16:1, 2-16:1)  (vacuolar membrane)
   Genes: YGR170W
   Evidence: PMID 22345606

357. PS decarboxylase (1-18:0, 2-16:1), vacuolar membrane, EC 4.1.1.65
   H+ + phosphatidyl-L-serine (1-18:0, 2-16:1) → CO2 + phosphatidylethanolamine (1-18:0, 2-16:1)  (vacuolar membrane)
   Genes: YGR170W
   Evidence: PMID 22345606

358. PS decarboxylase (1-18:1, 2-16:1), vacuolar membrane, EC 4.1.1.65
   H+ + phosphatidyl-L-serine (1-18:1, 2-16:1) → CO2 + phosphatidylethanolamine (1-18:1, 2-16:1)  (vacuolar membrane)
   Genes: YGR170W
   Evidence: PMID 22345606

359. PS decarboxylase (1-16:0, 2-18:1), vacuolar membrane, EC 4.1.1.65
   H+ + phosphatidyl-L-serine (1-16:0, 2-18:1) → CO2 + phosphatidylethanolamine (1-16:0, 2-18:1)  (vacuolar membrane)
   Genes: YGR170W
   Evidence: PMID 22345606

360. PS decarboxylase (1-16:1, 2-18:1), vacuolar membrane, EC 4.1.1.65
   H+ + phosphatidyl-L-serine (1-16:1, 2-18:1) → CO2 + phosphatidylethanolamine (1-16:1, 2-18:1)  (vacuolar membrane)
   Genes: YGR170W
   Evidence: PMID 22345606

361. PS decarboxylase (1-18:0, 2-18:1), vacuolar membrane, EC 4.1.1.65
   H+ + phosphatidyl-L-serine (1-18:0, 2-18:1) → CO2 + phosphatidylethanolamine (1-18:0, 2-18:1)  (vacuolar membrane)
   Genes: YGR170W
   Evidence: PMID 22345606

362. PS decarboxylase (1-18:1, 2-18:1), vacuolar membrane, EC 4.1.1.65
   H+ + phosphatidyl-L-serine (1-18:1, 2-18:1) → CO2 + phosphatidylethanolamine (1-18:1, 2-18:1)  (vacuolar membrane)
   Genes: YGR170W
   Evidence: PMID 22345606

363. PC phospholipase B (1-16:0, 2-16:1), cell envelope, EC 3.1.1.5
   phosphatidylcholine (1-16:0, 2-16:1) + H2O → H+ + 1-acylglycerophosphocholine (16:0) + palmitoleate  (cell envelope)
   Genes: YMR006C or YMR006C or YMR006C
   Evidence: PMID 22345606

364. LPC phospholipase B (16:0), cell envelope, EC 3.1.1.5
   H2O + 1-acylglycerophosphocholine (16:0) → H+ + sn-glycero-3-phosphocholine + palmitate  (cell envelope)
   Genes: YMR006C or YMR006C or YMR006C
   Evidence: PMID 22345606

365. PC phospholipase B (1-16:1, 2-16:1), cell envelope, EC 3.1.1.5
   H2O + phosphatidylcholine (1-16:1, 2-16:1) → H+ + palmitoleate + 1-acylglycerophosphocholine (16:1)  (cell envelope)
   Genes: YMR006C or YMR006C or YMR006C
   Evidence: PMID 22345606

366. LPC phospholipase B (16:1), cell envelope, EC 3.1.1.5
   H2O + 1-acylglycerophosphocholine (16:1) → H+ + sn-glycero-3-phosphocholine + palmitoleate  (cell envelope)
   Genes: YMR006C or YMR006C or YMR006C
   Evidence: PMID 22345606

367. PC phospholipase B (1-18:0, 2-16:1), cell envelope, EC 3.1.1.5
   H2O + phosphatidylcholine (1-18:0, 2-16:1) → H+ + palmitoleate + 1-acylglycerophosphocholine (18:0)  (cell envelope)
   Genes: YMR006C or YMR006C or YMR006C
   Evidence: PMID 22345606

368. LPC phospholipase B (18:0), cell envelope, EC 3.1.1.5
   H2O + 1-acylglycerophosphocholine (18:0) → H+ + sn-glycero-3-phosphocholine + stearate  (cell envelope)
   Genes: YMR006C or YMR006C or YMR006C
   Evidence: PMID 22345606

369. PC phospholipase B (1-18:1, 2-16:1), cell envelope, EC 3.1.1.5
   H2O + phosphatidylcholine (1-18:1, 2-16:1) → H+ + palmitoleate + 1-acylglycerophosphocholine (18:1)  (cell envelope)
   Genes: YMR006C or YMR006C or YMR006C
   Evidence: PMID 22345606

370. LPC phospholipase B (18:1), cell envelope, EC 3.1.1.5
   H2O + 1-acylglycerophosphocholine (18:1) → H+ + sn-glycero-3-phosphocholine + oleate  (cell envelope)
   Genes: YMR006C or YMR006C or YMR006C
   Evidence: PMID 22345606

371. PC phospholipase B (1-16:0, 2-18:1), cell envelope, EC 3.1.1.5
   H2O + phosphatidylcholine (1-16:0, 2-18:1) → H+ + 1-acylglycerophosphocholine (16:0) + oleate  (cell envelope)
   Genes: YMR006C or YMR006C or YMR006C
   Evidence: PMID 22345606

372. PC phospholipase B (1-16:1, 2-18:1), cell envelope, EC 3.1.1.5
   H2O + phosphatidylcholine (1-16:1, 2-18:1) → H+ + 1-acylglycerophosphocholine (16:1) + oleate  (cell envelope)
   Genes: YMR006C or YMR006C or YMR006C
   Evidence: PMID 22345606

373. PC phospholipase B (1-18:0, 2-18:1), cell envelope, EC 3.1.1.5
   H2O + phosphatidylcholine (1-18:0, 2-18:1) → H+ + 1-acylglycerophosphocholine (18:0) + oleate  (cell envelope)
   Genes: YMR006C or YMR006C or YMR006C
   Evidence: PMID 22345606

374. PC phospholipase B (1-18:1, 2-18:1), cell envelope, EC 3.1.1.5
   H2O + phosphatidylcholine (1-18:1, 2-18:1) → H+ + 1-acylglycerophosphocholine (18:1) + oleate  (cell envelope)
   Genes: YMR006C or YMR006C or YMR006C
   Evidence: PMID 22345606

375. PE phospholipase B (1-16:0, 2-16:1), cell envelope, EC 3.1.1.5
   H2O + phosphatidylethanolamine (1-16:0, 2-16:1) → H+ + palmitoleate + 1-acylglycerophosphoethanolamine (16:0)  (cell envelope)
   Genes: YMR006C or YMR006C or YMR006C
   Evidence: PMID 22345606

376. LPE phospholipase B (16:0), cell envelope, EC 3.1.1.5
   H2O + 1-acylglycerophosphoethanolamine (16:0) → H+ + palmitate + sn-glycero-3-phosphoethanolamine  (cell envelope)
   Genes: YMR006C or YMR006C or YMR006C
   Evidence: PMID 22345606

377. PE phospholipase B (1-16:1, 2-16:1), cell envelope, EC 3.1.1.5
   H2O + phosphatidylethanolamine (1-16:1, 2-16:1) → H+ + palmitoleate + 1-acylglycerophosphoethanolamine (16:1)  (cell envelope)
   Genes: YMR006C or YMR006C or YMR006C
   Evidence: PMID 22345606

378. LPE phospholipase B (16:1), cell envelope, EC 3.1.1.5
   H2O + 1-acylglycerophosphoethanolamine (16:1) → H+ + palmitoleate + sn-glycero-3-phosphoethanolamine  (cell envelope)
   Genes: YMR006C or YMR006C or YMR006C
   Evidence: PMID 22345606

379. PE phospholipase B (1-18:0, 2-16:1), cell envelope, EC 3.1.1.5
   H2O + phosphatidylethanolamine (1-18:0, 2-16:1) → H+ + palmitoleate + 1-acylglycerophosphoethanolamine (18:0)  (cell envelope)
   Genes: YMR006C or YMR006C or YMR006C
   Evidence: PMID 22345606

380. LPE phospholipase B (18:0), cell envelope, EC 3.1.1.5
   H2O + 1-acylglycerophosphoethanolamine (18:0) → H+ + stearate + sn-glycero-3-phosphoethanolamine  (cell envelope)
   Genes: YMR006C or YMR006C or YMR006C
   Evidence: PMID 22345606

381. PE phospholipase B (1-18:1, 2-16:1), cell envelope, EC 3.1.1.5
   H2O + phosphatidylethanolamine (1-18:1, 2-16:1) → H+ + palmitoleate + 1-acylglycerophosphoethanolamine (18:1)  (cell envelope)
   Genes: YMR006C or YMR006C or YMR006C
   Evidence: PMID 22345606

382. LPE phospholipase B (18:1), cell envelope, EC 3.1.1.5
   H2O + 1-acylglycerophosphoethanolamine (18:1) → H+ + oleate + sn-glycero-3-phosphoethanolamine  (cell envelope)
   Genes: YMR006C or YMR006C or YMR006C
   Evidence: PMID 22345606

383. PE phospholipase B (1-16:0, 2-18:1), cell envelope, EC 3.1.1.5
   H2O + phosphatidylethanolamine (1-16:0, 2-18:1) → H+ + oleate + 1-acylglycerophosphoethanolamine (16:0)  (cell envelope)
   Genes: YMR006C or YMR006C or YMR006C
   Evidence: PMID 22345606

384. PE phospholipase B (1-16:1, 2-18:1), cell envelope, EC 3.1.1.5
   H2O + phosphatidylethanolamine (1-16:1, 2-18:1) → H+ + oleate + 1-acylglycerophosphoethanolamine (16:1)  (cell envelope)
   Genes: YMR006C or YMR006C or YMR006C
   Evidence: PMID 22345606

385. PE phospholipase B (1-18:0, 2-18:1), cell envelope, EC 3.1.1.5
   H2O + phosphatidylethanolamine (1-18:0, 2-18:1) → H+ + oleate + 1-acylglycerophosphoethanolamine (18:0)  (cell envelope)
   Genes: YMR006C or YMR006C or YMR006C
   Evidence: PMID 22345606

386. PE phospholipase B (1-18:1, 2-18:1), cell envelope, EC 3.1.1.5
   H2O + phosphatidylethanolamine (1-18:1, 2-18:1) → H+ + oleate + 1-acylglycerophosphoethanolamine (18:1)  (cell envelope)
   Genes: YMR006C or YMR006C or YMR006C
   Evidence: PMID 22345606

387. PS phospholipase B (1-16:0, 2-16:1), cell envelope, EC 3.1.1.5
   H2O + phosphatidyl-L-serine (1-16:0, 2-16:1) → H+ + palmitoleate + 1-acylglycerophosphoserine (16:0)  (cell envelope)
   Genes: YMR006C or YMR006C or YMR006C
   Evidence: PMID 22345606

388. LPS phospholipase B (16:0), cell envelope, EC 3.1.1.5
   H2O + 1-acylglycerophosphoserine (16:0) → H+ + palmitate + sn-glycero-3-phosphoserine  (cell envelope)
   Genes: YMR006C or YMR006C or YMR006C
   Evidence: PMID 22345606

389. PS phospholipase B (1-16:1, 2-16:1), cell envelope, EC 3.1.1.5
   H2O + phosphatidyl-L-serine (1-16:1, 2-16:1) → H+ + palmitoleate + 1-acylglycerophosphoserine (16:1)  (cell envelope)
   Genes: YMR006C or YMR006C or YMR006C
   Evidence: PMID 22345606

390. LPS phospholipase B (16:1), cell envelope, EC 3.1.1.5
   H2O + 1-acylglycerophosphoserine (16:1) → H+ + palmitoleate + sn-glycero-3-phosphoserine  (cell envelope)
   Genes: YMR006C or YMR006C or YMR006C
   Evidence: PMID 22345606

391. PS phospholipase B (1-18:0, 2-16:1), cell envelope, EC 3.1.1.5
   H2O + phosphatidyl-L-serine (1-18:0, 2-16:1) → H+ + palmitoleate + 1-acylglycerophosphoserine (18:0)  (cell envelope)
   Genes: YMR006C or YMR006C or YMR006C
   Evidence: PMID 22345606

392. LPS phospholipase B (18:0), cell envelope, EC 3.1.1.5
   H2O + 1-acylglycerophosphoserine (18:0) → H+ + stearate + sn-glycero-3-phosphoserine  (cell envelope)
   Genes: YMR006C or YMR006C or YMR006C
   Evidence: PMID 22345606

393. PS phospholipase B (1-18:1, 2-16:1), cell envelope, EC 3.1.1.5
   H2O + phosphatidyl-L-serine (1-18:1, 2-16:1) → H+ + palmitoleate + 1-acylglycerophosphoserine (18:1)  (cell envelope)
   Genes: YMR006C or YMR006C or YMR006C
   Evidence: PMID 22345606

394. LPS phospholipase B (18:1), cell envelope, EC 3.1.1.5
   H2O + 1-acylglycerophosphoserine (18:1) → H+ + oleate + sn-glycero-3-phosphoserine  (cell envelope)
   Genes: YMR006C or YMR006C or YMR006C
   Evidence: PMID 22345606

395. PS phospholipase B (1-16:0, 2-18:1), cell envelope, EC 3.1.1.5
   H2O + phosphatidyl-L-serine (1-16:0, 2-18:1) → H+ + oleate + 1-acylglycerophosphoserine (16:0)  (cell envelope)
   Genes: YMR006C or YMR006C or YMR006C
   Evidence: PMID 22345606

396. PS phospholipase B (1-16:1, 2-18:1), cell envelope, EC 3.1.1.5
   H2O + phosphatidyl-L-serine (1-16:1, 2-18:1) → H+ + oleate + 1-acylglycerophosphoserine (16:1)  (cell envelope)
   Genes: YMR006C or YMR006C or YMR006C
   Evidence: PMID 22345606

397. PS phospholipase B (1-18:0, 2-18:1), cell envelope, EC 3.1.1.5
   H2O + phosphatidyl-L-serine (1-18:0, 2-18:1) → H+ + oleate + 1-acylglycerophosphoserine (18:0)  (cell envelope)
   Genes: YMR006C or YMR006C or YMR006C
   Evidence: PMID 22345606

398. PS phospholipase B (1-18:1, 2-18:1), cell envelope, EC 3.1.1.5
   H2O + phosphatidyl-L-serine (1-18:1, 2-18:1) → H+ + oleate + 1-acylglycerophosphoserine (18:1)  (cell envelope)
   Genes: YMR006C or YMR006C or YMR006C
   Evidence: PMID 22345606

399. PI phospholipase B (1-16:0, 2-16:1), cell envelope, EC 3.1.1.5
   1-phosphatidyl-1D-myo-inositol (1-16:0, 2-16:1) + H2O → H+ + palmitoleate + 1-acylglycerophosphoinositol (16:0)  (cell envelope)
   Genes: YMR006C or YMR006C or YMR006C
   Evidence: PMID 22345606

400. LPI phospholipase B (16:0), cell envelope, EC 3.1.1.5
   H2O + 1-acylglycerophosphoinositol (16:0) → H+ + palmitate + 1-(sn-glycero-3-phospho)-1D-myo-inositol  (cell envelope)
   Genes: YMR006C or YMR006C or YMR006C
   Evidence: PMID 22345606

401. PI phospholipase B (1-16:1, 2-16:1), cell envelope, EC 3.1.1.5
   1-phosphatidyl-1D-myo-inositol (1-16:1, 2-16:1) + H2O → H+ + palmitoleate + 1-acylglycerophosphoinositol (16:1)  (cell envelope)
   Genes: YMR006C or YMR006C or YMR006C
   Evidence: PMID 22345606

402. LPI phospholipase B (16:1), cell envelope, EC 3.1.1.5
   H2O + 1-acylglycerophosphoinositol (16:1) → H+ + palmitoleate + 1-(sn-glycero-3-phospho)-1D-myo-inositol  (cell envelope)
   Genes: YMR006C or YMR006C or YMR006C
   Evidence: PMID 22345606

403. PI phospholipase B (1-18:0, 2-16:1), cell envelope, EC 3.1.1.5
   1-phosphatidyl-1D-myo-inositol (1-18:0, 2-16:1) + H2O → H+ + palmitoleate + 1-acylglycerophosphoinositol (18:0)  (cell envelope)
   Genes: YMR006C or YMR006C or YMR006C
   Evidence: PMID 22345606

404. LPI phospholipase B (18:0), cell envelope, EC 3.1.1.5
   H2O + 1-acylglycerophosphoinositol (18:0) → H+ + stearate + 1-(sn-glycero-3-phospho)-1D-myo-inositol  (cell envelope)
   Genes: YMR006C or YMR006C or YMR006C
   Evidence: PMID 22345606

405. PI phospholipase B (1-18:1, 2-16:1), cell envelope, EC 3.1.1.5
   1-phosphatidyl-1D-myo-inositol (1-18:1, 2-16:1) + H2O → H+ + palmitoleate + 1-acylglycerophosphoinositol (18:1)  (cell envelope)
   Genes: YMR006C or YMR006C or YMR006C
   Evidence: PMID 22345606

406. LPI phospholipase B (18:1), cell envelope, EC 3.1.1.5
   H2O + 1-acylglycerophosphoinositol (18:1) → H+ + oleate + 1-(sn-glycero-3-phospho)-1D-myo-inositol  (cell envelope)
   Genes: YMR006C or YMR006C or YMR006C
   Evidence: PMID 22345606

407. PI phospholipase B (1-16:0, 2-18:1), cell envelope, EC 3.1.1.5
   1-phosphatidyl-1D-myo-inositol (1-16:0, 2-18:1) + H2O → H+ + oleate + 1-acylglycerophosphoinositol (16:0)  (cell envelope)
   Genes: YMR006C or YMR006C or YMR006C
   Evidence: PMID 22345606

408. PI phospholipase B (1-16:1, 2-18:1), cell envelope, EC 3.1.1.5
   1-phosphatidyl-1D-myo-inositol (1-16:1, 2-18:1) + H2O → H+ + oleate + 1-acylglycerophosphoinositol (16:1)  (cell envelope)
   Genes: YMR006C or YMR006C or YMR006C
   Evidence: PMID 22345606

409. PI phospholipase B (1-18:0, 2-18:1), cell envelope, EC 3.1.1.5
   1-phosphatidyl-1D-myo-inositol (1-18:0, 2-18:1) + H2O → H+ + oleate + 1-acylglycerophosphoinositol (18:0)  (cell envelope)
   Genes: YMR006C or YMR006C or YMR006C
   Evidence: PMID 22345606

410. PI phospholipase B (1-18:1, 2-18:1), cell envelope, EC 3.1.1.5
   1-phosphatidyl-1D-myo-inositol (1-18:1, 2-18:1) + H2O → H+ + oleate + 1-acylglycerophosphoinositol (18:1)  (cell envelope)
   Genes: YMR006C or YMR006C or YMR006C
   Evidence: PMID 22345606

411. PC phospholipase D (1-16:0, 2-16:1), cell envelope, EC 3.1.4.4
   phosphatidylcholine (1-16:0, 2-16:1) + H2O → choline + H+ + phosphatidate (1-16:0, 2-16:1)  (cell envelope)
   Genes: YKR031C
   Evidence: PMID 22345606

412. PC phospholipase D (1-16:1, 2-16:1), cell envelope, EC 3.1.4.4
   H2O + phosphatidylcholine (1-16:1, 2-16:1) → choline + H+ + phosphatidate (1-16:1, 2-16:1)  (cell envelope)
   Genes: YKR031C
   Evidence: PMID 22345606

413. PC phospholipase D (1-18:0, 2-16:1), cell envelope, EC 3.1.4.4
   H2O + phosphatidylcholine (1-18:0, 2-16:1) → choline + H+ + phosphatidate (1-18:0, 2-16:1)  (cell envelope)
   Genes: YKR031C
   Evidence: PMID 22345606

Subsystem: Glycerophospholipid metabolism